Miscellaneous in Streptococcus agalactiae CCUG 29782
Subsystem of AGORA2 Streptococcus agalactiae CCUG 29782, a genome-scale metabolic model of Streptococcus agalactiae CCUG 29782, version 2.01. It holds 9 reactions and 12 genes.

- L-arginine + Glyceraldehyde 3-phosphate <=> proton + L-N2-(2-Carboxyethyl)arginine + hydrogenphosphate in the cytosol. D-Glyceraldehyde 3-phosphate phosphatase, encoded by WP_001226236.1 or SAG0056_RS0109280 or WP_000357880.1 or SAG0056_RS0109395.
- Carbon dioxide + Water <=> proton + Bicarbonate in the cytosol. Carboxylic Acid Dissociation (EC 4.2.1.1), encoded by SAG0056_RS0102420 or (QOR44_RS02155 or WP_000214746.1).
- tRNA-Containing-N7-Methylguanine + S-Adenosyl-L-homocysteine + proton <=> tRNA-Guanine + S-Adenosyl-L-methionine in the cytosol. S-Adenosyl-L-Methionine:tRNA Guanine N7-Methyltransferase; (EC 2.1.1.33), encoded by WP_000670030.1.
- 2-Hydroxymethylnaphthalene + Nicotinamide adenine dinucleotide <=> 2-Naphthaldehyde + proton + Nicotinamide adenine dinucleotide - reduced in the cytosol. alcohol:NAD+ oxidoreductase, encoded by SAG0056_RS0106960 or SAG0056_RS0106965 or WP_001200716.1.
- 1-Hydroxymethylnaphthalene + Nicotinamide adenine dinucleotide <=> 1-Naphthaldehyde + proton + Nicotinamide adenine dinucleotide - reduced in the cytosol. alcohol:NAD+ oxidoreductase, encoded by WP_001200716.1 or SAG0056_RS0106960 or SAG0056_RS0106965.
- Primary alcohol + Nicotinamide adenine dinucleotide <=> Aldehyde + proton + Nicotinamide adenine dinucleotide - reduced in the cytosol. primary_alcohol:NAD+ oxidoreductase, encoded by SAG0056_RS0106965 or SAG0056_RS0106960 or WP_001200716.1.
- Secondary alcohol + Nicotinamide adenine dinucleotide <=> proton + Ketone + Nicotinamide adenine dinucleotide - reduced in the cytosol. Secondary_alcohol:NAD+ oxidoreductase, encoded by SAG0056_RS0106965 or SAG0056_RS0106960 or WP_001200716.1.
- D-tagatofuranose 6-phosphate(2-) + CTP <=> D-tagatofuranose 1,6-bisphosphate(4-) + CDP + proton in the cytosol. CTP:D-Tagatose 6-Phosphate 1-Phosphotransferase, encoded by SAG0056_RS0105395.
- D-tagatofuranose 6-phosphate(2-) + ITP(3-) <=> D-tagatofuranose 1,6-bisphosphate(4-) + proton + IDP(3-) in the cytosol. ITP:D-Tagatose 6-Phosphate 1-Phosphotransferase, encoded by SAG0056_RS0105395.

Genes: WP_001226236.1, SAG0056_RS0109280, WP_000357880.1, SAG0056_RS0109395, SAG0056_RS0102420, QOR44_RS02155, WP_000214746.1, WP_000670030.1, SAG0056_RS0106960, SAG0056_RS0106965, WP_001200716.1, SAG0056_RS0105395